EMBL GEMs Leuconostoc mesenteroides subsp mesenteroides ATCC 8293: Arginine and proline metabolism
Organism: Leuconostoc mesenteroides subsp mesenteroides ATCC 8293
21 reactions and 15 genes.
The model file names no subsystems; reactions are grouped by the subsystem or pathway that their identifiers have in BiGG, VMH, KEGG or MetaCyc, so a group may be only a fragment of its pathway.

reaction | equation | compartment | EC | gene rule | PMID
ABTA: 4-aminobutyrate transaminase | 4-Aminobutanoate + 2-Oxoglutarate → L-Glutamate + Succinic semialdehyde | cytosol | 2.6.1.19 | WP_011679381.1 | -
ACGS: N-acetylglutamate synthase | Acetyl-CoA + L-Glutamate → N-Acetyl-L-glutamate + CoA + H+ | cytosol | 2.3.1.1 | WP_011679049.1 | -
ACGK: Acetylglutamate kinase | N-Acetyl-L-glutamate + ATP → N-Acetyl-L-glutamyl 5-phosphate + ADP | cytosol | 2.7.2.8 | WP_011679048.1 | -
AGPR: N-acetyl-g-glutamyl-phosphate reductase | N-Acetyl-L-glutamate 5-semialdehyde + NADP+ + Phosphate ⇌ N-Acetyl-L-glutamyl 5-phosphate + H+ + NADPH | cytosol | 1.2.1.38 | WP_010286005.1 | -
ACOTA: Acetylornithine transaminase | N2-Acetyl-L-ornithine + 2-Oxoglutarate ⇌ N-Acetyl-L-glutamate 5-semialdehyde + L-Glutamate | cytosol | 2.6.1.11 | WP_011679047.1 or WP_011679612.1 | -
GLU5K: Glutamate 5-kinase | ATP + L-Glutamate → ADP + L-Glutamate 5-phosphate | cytosol | 2.7.2.11 | WP_002815906.1 | -
G5SD: Glutamate-5-semialdehyde dehydrogenase | L-Glutamate 5-phosphate + H+ + NADPH → L-Glutamate 5-semialdehyde + NADP+ + Phosphate | cytosol | 1.2.1.41 | WP_011679179.1 | -
G5SADs: L-glutamate 5-semialdehyde dehydratase (spontaneous) | L-Glutamate 5-semialdehyde → 1-Pyrroline-5-carboxylate + H+ + H2O | cytosol | - | none (spontaneous) | -
P5CR: Pyrroline-5-carboxylate reductase | 1-Pyrroline-5-carboxylate + 2 H+ + NADPH → NADP+ + L-Proline | cytosol | 1.5.1.2 | WP_011680430.1 | -
SSALx: Succinate-semialdehyde dehydrogenase (NAD) | H2O + NAD+ + Succinic semialdehyde → 2 H+ + NADH + Succinate | cytosol | 1.2.1.24 | WP_011679328.1 | -
SSALy: Succinate-semialdehyde dehydrogenase (NADP) | H2O + NADP+ + Succinic semialdehyde → 2 H+ + NADPH + Succinate | cytosol | 1.2.1.79 | WP_011679328.1 | -
CBPS: Carbamoyl-phosphate synthase (glutamine-hydrolysing) | 2 ATP + L-Glutamine + H2O + Bicarbonate → 2 ADP + Carbamoyl phosphate + L-Glutamate + 2 H+ + Phosphate | cytosol | 6.3.5.5 | WP_011679933.1 and WP_011679934.1 | -
OCBT: Ornithine carbamoyltransferase | Carbamoyl phosphate + Ornithine ⇌ L-Citrulline + H+ + Phosphate | cytosol | 2.1.3.3 | WP_011680140.1 | -
ARGSS: Argininosuccinate synthase | L-Aspartate + ATP + L-Citrulline → AMP + N(omega)-(L-Arginino)succinate + H+ + Diphosphate | cytosol | 6.3.4.5 | WP_011680142.1 | -
ARGSL: Argininosuccinate lyase | N(omega)-(L-Arginino)succinate ⇌ L-Arginine + Fumarate | cytosol | 4.3.2.1 | WP_011680141.1 | -
MTRK: 5-methylthioribose kinase | 5-Methylthio-D-ribose + ATP → ADP + H+ + 5-Methylthio-5-deoxy-D-ribose 1-phosphate | cytosol | 2.7.1.100 | - | -
MTRI: 5-methylthioribose-1-phosphate isomerase | 5-Methylthio-5-deoxy-D-ribose 1-phosphate ⇌ 5-Methylthio-5-deoxy-D-ribulose 1-phosphate | cytosol | 5.3.1.23 | - | -
MDRPD: 5-Methylthio-5-deoxy-D-ribulose 1-phosphate dehydratase | 5-Methylthio-5-deoxy-D-ribulose 1-phosphate → H2O + 2,3-diketo-5-methylthio-1-phosphopentane | cytosol | 4.2.1.109 | - | -
DKMPPD3: 2,3-diketo-5-methylthio-1-phosphopentane degradation reaction | 3 H2O + 2 NAD+ + 2,3-diketo-5-methylthio-1-phosphopentane → Formate + 4 H+ + 2 NADH + Phosphate + 2-keto-4-methylthiobutyrate | cytosol | - | - | -
ORNTA: Ornithine transaminase | 2-Oxoglutarate + Ornithine → L-Glutamate + L-Glutamate 5-semialdehyde | cytosol | 2.6.1.13 | WP_011679612.1 | -
PTRCTA: Putrescine Transaminase | 2-Oxoglutarate + Putrescine → 4-Aminobutanal + L-Glutamate | cytosol | 2.6.1.82 | WP_011679612.1 | -

Genes: WP_011679381.1, WP_011679048.1, WP_011679049.1, WP_011679047.1, WP_011679612.1, WP_010286005.1, WP_011680141.1, WP_011680142.1, WP_011679933.1, WP_011679934.1, WP_011679179.1, WP_002815906.1, WP_011680140.1, WP_011680430.1, WP_011679328.1